No description (dengxiao01/model_contorl): Alanine and Aspartate Metabolism
Organism: Mycobacterium tuberculosis variant bovis AF2122/97
4 reactions and 4 genes.
The model file names no subsystems; reactions are grouped by the subsystem or pathway that their identifiers have in BiGG, VMH, KEGG or MetaCyc, so a group may be only a fragment of its pathway.

1. mnxr192440, EC 3.4.19.5, 3.5.1.1, 3.5.1.26, 3.5.1.38, 3.5.5.4
   L-asparagine + H2O ⇌ L-aspartate + NH4(+)  (generic compartment 1)
   Genes: ansA;BQ2027_MB1565C

2. mnxr153021, EC 6.3.5.4
   L-asparagine + diphosphate + H(+) + AMP + L-glutamate ⇌ L-aspartate + L-glutamine + ATP + H2O  (generic compartment 1)
   Genes: asnB;BQ2027_MB2224

3. mnxr95693, EC 2.6.1.21, 5.1.1.1
   D-alanine ⇌ L-alanine  (generic compartment 1)
   Genes: alr;BQ2027_MB3457C

4. mnxr95698, EC 2.6.1.1, 2.6.1.2, 2.6.1.5
   L-alanine + 2-oxoglutarate ⇌ pyruvate + L-glutamate  (generic compartment 1)
   Genes: aspC;BQ2027_MB0344C

Genes: asnB;BQ2027_MB2224, ansA;BQ2027_MB1565C, alr;BQ2027_MB3457C, aspC;BQ2027_MB0344C